Exchange and demand reactions in Escherichia coli
Subsystem of Escherichia coli str. K-12 substr. MG1655 (cgj-tang/MAMBO_MCMC_run), a genome-scale metabolic model of Escherichia coli. It holds 195 reactions.

Boundary reactions, extracellular, leaves the system: (S)-propane-1,2-diol; 1,5-Diaminopentane; 2-Dehydro-3-deoxy-D-gluconate; 3-(3-hydroxy-phenyl)propionate; 4-Aminobutanoate; (4-hydroxyphenyl)acetaldehyde; L-cysteate(1-); acetoacetate; acetaldehyde; N-acetyl-D-galactosamine; 2-Oxoglutarate; L-alanyl-L-aspartate; L-alanyl-L-glutamine; L-alanyl-L-glutamate; L-alanylglycine; L-alanyl-L-histidine; L-alanyl-L-leucine; L-alanyl-L-threonine; Allantoin; Arbutin; arsenite; arsenate; butyrate; butanesulfonate; Cob(II)alamin; Cadmium; trans-Cinnamate; carbon dioxide; L-Carnitine; crotonobetaine; Cyanate; 2,3-dihydroxicinnamic acid; 3-(2,3-Dihydroxyphenyl)propanoate; Deoxyinosine; Dimethyl sulfide; Dimethyl sulfoxide; Deoxyuridine; etha; ethanesulfonate; ethanol; Ferrichrome; L-Fucose 1-phosphate; D-Glucose 6-phosphate; D-Galactonate; galactitol; D-Galacturonate; gamma-butyrobetaine; glycolaldehyde; D-glucarate(2-); D-glucuronate; Glycyl-L-asparagine; Glycyl-L-aspartate; glycine betaine; glycolate; Gly-Cys; Glycyl-L-glutamine; Glycyl-L-glutamate; Glycylleucine; Glycyl-L-methionine; Glycylphenylalanine; Glycylproline; Glycyl-L-tyrosine; hexanesulfonate; Hg2+; L-Idonate; Inosine; Isethionic acid; (R)-lactate; (S)-lactate; (S)-malate(2-); Maltohexaose; maltotriose; D-Mannose 6-phosphate; mannotriose (beta-1,4); D-Methionine; L-methionyl-L-alanine; L-methionine-R-sulfoxide; 3-(n-Morpholino)Propanesulfonic Acid; methanesulfonate; Ammonium; Nitrate; O2; phenylacetate; propionate; Diphosphate; Phenylpropanoate; Salicin; D-glucitol; D-serine; Succinate; sulfoacetate; Taurine; trimethylamine; Trimethylamine N-oxide; thiosulfate(2-); tyraminium; Urea; xanthosine.
Boundary reactions, extracellular, both ways: 4-hydroxybenzoate; acetate; N-acetyl-D-glucosamine; N-acetylneuraminate; Adenosine; Adenosylcobalamin; D-alanine; L-alanine; L-arabinose; L-argininium(1+); L-asparagine; L-aspartate(1-); Biotin; calcium(2+); Cob(I)alamin; L-cysteinylglycine; Choline; Citrate; Chloride; Co2+; cytosine; Cu2+; L-cysteine; Cytidine; 2-deoxyadenosine; Deoxycytidine; laurate; Deoxyguanosine; 2-deoxy-D-ribose; Fe2+; Fe3+; Formate; D-Fructose; L-fucose; Fumarate; D-Galactose; D-glucose; D-gluconate; L-glutamine; L-glutamate(1-); Glycine; Glycerol; Glycerol 3-phosphate; Guanosine; proton; Hydrogen; Water; Hydrogen sulfide; Hexadecanoate (n-C16:0); L-histidine; Hypoxanthine; L-isoleucine; Indole; potassium; Lactose; L-leucine; L-lysinium(1+); Maltose; D-Mannose; Melibiose; L-methionine; L-Methionine Sulfoxide; magnesium; Mn2+; D-Mannitol; Sodium; Nicotinate; NMN; Nitrite; octadecanoate (n-C18:0); Ornithine; L-phenylalanine; hydrogenphosphate; (R)-Pantothenate; L-proline; Putrescine; D-ribose; L-Rhamnose; selenate; L-serine; sulfate; Spermidine; Sucrose; Thiamin; L-threonine; Thymidine; Trehalose; L-tryptophan; tetradecanoate (n-C14:0); L-tyrosine; uracil; Uridine; L-valine; Xanthine; aldehydo-D-xylose; Zinc.
Boundary reactions, cytosol, leaves the system: Produced biomass.